Path2Models BMID000000140251: Reactions with no subsystem (part 4 of 4)
Organism: Desulfovibrio vulgaris subsp. vulgaris (strain DP4)
580 reactions and 380 genes.

429. Formyl-L-methionyl peptide amidohydrolase, EC 3.5.1.88
   H2O + formyl-L-methionyl peptide <=> H(+) + formate + methionyl peptide  (intracellular)
   Genes: MetaCyc_GHS0_29_MONOMER

430. MNXR62071_i, EC 2.7.7.19
   ATP + messenger RNA <=> diphosphate(3-) + messenger RNA  (intracellular)
   Genes: MetaCyc_GHS0_1370_MONOMER or MetaCyc_GHS0_1480_MONOMER

431. CTP:N-acylneuraminate cytidylyltransferase, EC 2.7.7.43
   diphosphate(3-) + CMP-N-acyl-beta-neuraminate <=> N-acylneuraminate + CTP(3-)  (intracellular)
   Genes: MetaCyc_GHS0_376_MONOMER or MetaCyc_GHS0_2702_MONOMER or MetaCyc_GHS0_2703_MONOMER or MetaCyc_GHS0_2655_MONOMER

432. MNXR63860_i, EC 2.7.7.77
   H(+) + MoO2-molybdopterin cofactor + GTP <=> diphosphate(3-) + Mo(VI)-molybdopterin guanine dinucleotide  (intracellular)
   Genes: MetaCyc_GHS0_2439_MONOMER

433. MNXR20176_i, EC 6.3.4.15
   a biotinylated [BCCP monomer] + diphosphate(3-) + AMP <=> a [biotin-carboxyl-carrier protein monomer] + ATP + biotin  (intracellular)
   Genes: MetaCyc_GHS0_716_MONOMER or MetaCyc_GHS0_1371_MONOMER

434. MNXR24870_i, EC 2.7.7.59
   diphosphate(3-) + a uridylylated PII protein <=> a PII protein + UTP (3-)  (intracellular)
   Genes: MetaCyc_GHS0_1886_MONOMER

435. MNXR14612_i, EC 2.7.7.48, 2.7.7.6
   diphosphate(3-) + RNA <=> RNA + ribonucleoside triphosphate  (intracellular)
   Genes: MetaCyc_GHS0_450_MONOMER or MetaCyc_GHS0_451_MONOMER or MetaCyc_GHS0_1795_MONOMER

436. MNXR61660_i, EC 3.1.27.1, 3.1.27.5
   RNA + H2O <=> a 3' phosphooligonucleotide + nucleoside 3'-phosphate  (intracellular)
   Genes: MetaCyc_GHS0_182_MONOMER or MetaCyc_GHS0_330_MONOMER

437. MNXR17217_i, EC 2.7.7.56, 2.7.7.8
   RNA + ribonucleoside diphosphate <=> RNA + phosphate  (intracellular)
   Genes: MetaCyc_GHS0_2504_MONOMER

438. ATP:nucleoside-diphosphate phosphotransferase, EC 2.7.4.6
   H(+) + ATP + ribonucleoside diphosphate <=> ribonucleoside triphosphate + ADP  (intracellular)
   Genes: MetaCyc_GHS0_958_MONOMER

439. MNXR63935_i, EC 2.5.1.75
   Dimethylallyl diphosphate + polynucleotide <=> diphosphate(3-) + a tRNA containing N6-dimethylallyladenosine  (intracellular)
   Genes: MetaCyc_GHS0_1650_MONOMER

440. MNXR36914_i, EC 3.2.2.23
   DNA + 2,6-diamino-5-formamido-4-hydroxypyrimidine <=> a DNA containing ring-opened 7-methylguanine + H2O  (intracellular)
   Genes: MetaCyc_GHS0_135_MONOMER

441. MNXR22215_i
   2 Fe(2+) + 2 dioxygen <=> 2 Fe(3+) + 2 superoxide  (intracellular)

442. MNXR62621_i
   H(+) + Fe(2+) + hydrogen peroxide <=> Fe(3+) + H2O + hydroxyl  (intracellular)

443. MNXR62372_i
   H(+) + 8-oxo-dGTP <=> dGTP(3-) + hydroxyl  (intracellular)

444. MNXR62371_i
   H(+) + 8-oxo-GTP <=> GTP + hydroxyl  (intracellular)

445. MNXR19333_i, EC 1.13.12.16
   nitroethane + dioxygen <=> nitrite + acetaldehyde + MNXM9214_i  (intracellular)
   Genes: MetaCyc_GHS0_1205_MONOMER

446. MNXR1047_i, EC 1.11.1.6
   2 H2O + acetaldehyde <=> hydrogen peroxide + ethanol  (intracellular)
   Genes: MetaCyc_GHS0_3104_MONOMER

447. fluoroacetaldehyde:L-threonine aldehydetransferase, EC 2.2.1.8
   4-fluoro-L-threonine zwitterion + acetaldehyde <=> L-threonine zwitterion + fluoroacetaldehyde  (intracellular)

448. MNXR21689_i
   fluoroacetaldehyde + glycerone phosphate <=> 5-fluoro-5-deoxy-d-ribulose-1-phosphate  (intracellular)

449. MNXR21688_i, EC 5.3.1.-
   5-fluoro-5-deoxy-D-ribose-1-phosphate <=> 5-fluoro-5-deoxy-d-ribulose-1-phosphate  (intracellular)
   Genes: MetaCyc_GHS0_2961_MONOMER

450. MNXR62049_i, EC 1.9.6.1
   nitrite + ferricytochrome <=> nitrate + ferrocytochrome  (intracellular)

451. MNXR22261_i, EC 1.4.3.19
   H(+) + 2-iminoacetate + hydrogen peroxide <=> glycine + dioxygen  (intracellular)

452. MNXR5047_i, EC 3.1.3.2
   H2O + thiamine(1+) monophosphate(2-) <=> thiamine(1+) + phosphate  (intracellular)
   Genes: MetaCyc_GHS0_1130_MONOMER

453. MNXR57101_i, EC 2.7.6.2
   H(+) + AMP + Thiamine diphosphate <=> ATP + thiamine(1+)  (intracellular)

454. MNXR24226_i
   H(+) + NH4(+) <=> NH4(+)  (intracellular)

455. R07465
   2-iminoacetate + C15815 + L-tyrosine zwitterion <=> 4-methyl-5-(2-phosphonatooxyethyl)thiazole(2-)  (intracellular)
   Genes: Dvul_1136

456. R07464
   4-methyl-5-(2-phosphonatooxyethyl)thiazole(2-) <=> C15815 + 1-deoxy-D-xylulose 5-phosphate(2-) + L-tyrosine zwitterion  (intracellular)
   Genes: Dvul_1136 or Dvul_1137 or Dvul_1390

457. R07462, EC 2.7.7.73
   C15814 <=> C15815  (intracellular)
   Genes: Dvul_1138 or Dvul_2316

458. MNXR57496_i, EC 1.11.1.11
   H(+) + ascorbate + L-dehydroascorbate <=> 2 Ascorbate radical  (intracellular)

459. MNXR56782_i, EC 1.11.1.11
   2 H2O + 2 Ascorbate radical <=> 2 H(+) + 2 ascorbate + hydrogen peroxide  (intracellular)

460. MNXR22154_i, EC 1.11.1.11
   H(+) + 2 ascorbate + hydrogen peroxide <=> ascorbate + 2 H2O + L-dehydroascorbate  (intracellular)

461. MNXR22392_i
   H(+) + H2O + L-dehydroascorbate <=> dehydroascorbate (bicyclic form)  (intracellular)

462. MNXR22391_i
   H(+) + 2,3-diketogulonate <=> dehydroascorbate (bicyclic form)  (intracellular)

463. MNXR22393_i
   3 H(+) + L-threonate + oxalate(2-) <=> hydrogen peroxide + dehydroascorbate (bicyclic form)  (intracellular)

464. MNXR22397_i
   3 H(+) + cyclic-2,3-O-oxalyl-L-threonate <=> dehydroascorbate (bicyclic form)  (intracellular)

465. phosphate-monoester phosphohydrolase, EC 3.1.3.1, 3.1.3.2
   a primary alcohol + phosphate <=> phosphate monoester (0) + H2O  (intracellular)
   Genes: MetaCyc_GHS0_1130_MONOMER

466. Glycerophosphodiester glycerophosphohydrolase, EC 3.1.4.46
   H2O + glycerol 1-phosphodiester <=> H(+) + sn-glycerol 3-phosphate(2-) + a primary alcohol  (intracellular)
   Genes: MetaCyc_GHS0_2870_MONOMER

467. MNXR55516_i, EC 1.1.5.3, 1.1.99.5
   Ubiquinone-8 + sn-glycerol 3-phosphate(2-) <=> ubiquinol-8 + glycerone phosphate  (intracellular)
   Genes: MetaCyc_GHS0_1272_MONOMER

468. MNXR49865_i, EC 1.1.5.3
   glycerone phosphate + an electron-transfer-related quinol <=> an electron-transfer-related quinone + sn-glycerol 3-phosphate(2-)  (intracellular)
   Genes: MetaCyc_GHS0_1272_MONOMER

469. MNXR49244_i, EC 1.1.5.-
   pyruvate + an electron-transfer-related quinol <=> an electron-transfer-related quinone + (R)-lactate  (intracellular)

470. MNXR63856_i
   sn-glycerol 1-phosphate(2-) + a diacylglycerol prolipoprotein <=> a prolipoprotein + sn-glycerol 3-phosphate(2-)  (intracellular)
   Genes: MetaCyc_GHS0_3034_MONOMER

471. RXN-13805
   hexadecanedioyl-CoA: C37H60N7O19P3S + sn-glycerol 3-phosphate(2-) <=> CoA + 1-C16:0-DCA-2-LPA: C19H35O9P  (intracellular)
   Genes: MetaCyc_GHS0_1906_MONOMER

472. MNXR61828_i, EC 2.5.1.57
   H2O + phosphoenolpyruvate + an N-acyl-D-mannosamine 6-phosphate <=> N-acylneuraminate 9-phosphate + phosphate  (intracellular)
   Genes: MetaCyc_GHS0_2657_MONOMER or MetaCyc_GHS0_2704_MONOMER

473. MNXR61613_i, EC 2.7.3.9
   pyruvate + 3'-phospho-L-histidine <=> a [protein]-L-histidine + phosphoenolpyruvate  (intracellular)
   Genes: MetaCyc_GHS0_2067_MONOMER or MetaCyc_GHS0_2212_MONOMER

474. MNXR19579_i, EC 2.7.13.3
   H(+) + a protein N-phospho-L-histidine + ADP <=> ATP + a [protein]-L-histidine  (intracellular)
   Genes: MetaCyc_GHS0_866_MONOMER or MetaCyc_GHS0_1006_MONOMER or MetaCyc_GHS0_2113_MONOMER or MetaCyc_GHS0_2235_MONOMER or MetaCyc_GHS0_2279_MONOMER or MetaCyc_GHS0_2329_MONOMER or MetaCyc_GHS0_2346_MONOMER

475. MNXR22800_i
   2 a biotinylated [BCCP monomer] <=> a biotinylated [BCCP dimer]  (intracellular)

476. MNXR22557_i
   pyruvate + hydroxylamine <=> H2O + pyruvate oxime  (intracellular)

477. citrate hydroxymutase, EC 4.2.1.3
   isocitrate(3-) <=> citrate  (intracellular)
   Genes: Dvul_1930

478. 3-isopropylmalate dehydratase, EC 4.2.1.33
   (2S)-2-isopropylmalate(2-) <=> (2R,3S)-3-isopropylmalate(2-)  (intracellular)
   Genes: Dvul_0390 or Dvul_0389 or MetaCyc_GHS0_399_MONOMER or MetaCyc_GHS0_400_MONOMER

479. MNXR14470_i, EC 3.2.1.-, 3.2.1.20, 3.2.1.3
   H2O + nigerose <=> 2 alpha-D-glucose  (intracellular)
   Genes: MetaCyc_GHS0_795_MONOMER or MetaCyc_GHS0_1037_MONOMER

480. MNXR39720_i, EC 3.2.1.20
   H2O + alpha-maltotriose <=> beta-maltose + alpha-D-glucose  (intracellular)

481. MNXR39730_i, EC 2.4.1.25
   beta-D-glucose + alpha-maltotetraose <=> alpha-maltotriose + beta-maltose  (intracellular)
   Genes: MetaCyc_GHS0_240_MONOMER

482. MNXR62566_i, EC 2.4.1.25
   linear maltodextrin + alpha-D-glucose <=> linear maltodextrin + beta-maltose  (intracellular)
   Genes: MetaCyc_GHS0_240_MONOMER

483. 1,4-alpha-D-Glucan:orthophosphate alpha-D-glucosyltransferase, EC 2.4.1.1
   linear maltodextrin + phosphate <=> linear maltodextrin + alpha-D-glucose 1-phosphate(2-)  (intracellular)
   Genes: MetaCyc_GHS0_945_MONOMER

484. MNXR61973_i, EC 2.4.1.1
   limit dextrin + alpha-D-glucose 1-phosphate(2-) <=> glycogen + phosphate  (intracellular)
   Genes: MetaCyc_GHS0_945_MONOMER

485. MNXR61970_i, EC 2.4.1.18
   alpha-D-glucose <=> glycogen  (intracellular)
   Genes: MetaCyc_GHS0_1033_MONOMER

486. MNXR22897_i, EC 2.4.1.18
   glycogen <=> a glucosylated glycogenin  (intracellular)

487. MNXR63367_i, EC 2.4.1.11
   a glucosylated glycogenin + UDP <=> a glucosylated glycogenin + UDP-D-glucose(2-)  (intracellular)
   Genes: MetaCyc_GHS0_1032_MONOMER

488. MNXR37145_i, EC 2.4.1.1
   alpha-maltotetraose + alpha-D-glucose 1-phosphate(2-) <=> glycogen + phosphate  (intracellular)
   Genes: MetaCyc_GHS0_945_MONOMER

489. MNXR37629_i, EC 2.4.1.1
   a long-linear glucan + phosphate <=> a long-linear glucan + alpha-D-glucose 1-phosphate(2-)  (intracellular)
   Genes: MetaCyc_GHS0_945_MONOMER

490. MNXR22483_i, EC 2.4.1.25
   a long-linear glucan + alpha-D-glucose <=> a short glucan  (intracellular)
   Genes: MetaCyc_GHS0_240_MONOMER

491. MNXR37560_i, EC 2.4.1.1
   a linear malto-oligosaccharide + phosphate <=> a linear malto-oligosaccharide + alpha-D-glucose 1-phosphate(2-)  (intracellular)
   Genes: MetaCyc_GHS0_945_MONOMER

492. MNXR37839_i, EC 2.4.1.1
   alpha-D-glucose 1-phosphate(2-) <=> a debranched limit dextrin + phosphate  (intracellular)
   Genes: MetaCyc_GHS0_945_MONOMER

493. MNXR63884_i, EC 3.2.1.33
   H2O + limit dextrin <=> alpha-maltotetraose + a debranched limit dextrin  (intracellular)

494. MNXR19762_i, EC 3.2.1.33
   beta-D-glucose + a debranched limit dextrin <=> a limit dextrin with short branches + H2O  (intracellular)

495. MNXR63669_i, EC 2.4.1.25
   limit dextrin <=> a limit dextrin with short branches  (intracellular)
   Genes: MetaCyc_GHS0_240_MONOMER

496. MNXR39737_i, EC 2.4.1.1
   alpha-maltotriose + alpha-D-glucose 1-phosphate(2-) <=> alpha-maltotetraose + phosphate  (intracellular)
   Genes: MetaCyc_GHS0_945_MONOMER

497. MNXR63885_i, EC 2.4.1.1
   phosphate + alpha-D-glucose <=> alpha-D-glucose 1-phosphate(2-) + alpha-D-glucose  (intracellular)
   Genes: MetaCyc_GHS0_945_MONOMER

498. MNXR61972_i, EC 2.4.1.21
   ADP + alpha-D-glucose <=> ADP-D-glucose + alpha-D-glucose  (intracellular)
   Genes: MetaCyc_GHS0_1032_MONOMER

499. MNXR63373_i, EC 2.4.1.18
   alpha-D-glucose <=> starch  (intracellular)
   Genes: MetaCyc_GHS0_1033_MONOMER

500. MNXR37313_i
   beta-D-glucose 1-phosphate(2-) <=> alpha-D-glucose 1-phosphate(2-)  (intracellular)

501. D-Glucose-1-phosphate phosphohydrolase, EC 3.1.3.10
   H2O + alpha-D-glucose 1-phosphate(2-) <=> D-glucopyranose + phosphate  (intracellular)

502. MNXR61962_i, EC 5.3.1.5
   D-glucopyranose <=> keto-D-fructose  (intracellular)
   Genes: MetaCyc_GHS0_2470_MONOMER

503. MNXR62592_i, EC 2.4.1.25
   alpha-maltotriose + glucan <=> D-glucopyranose + glucan  (intracellular)
   Genes: MetaCyc_GHS0_240_MONOMER

504. MNXR49662_i, EC 3.2.1.4
   cellodextrin <=> cellulose + H2O  (intracellular)
   Genes: MetaCyc_GHS0_795_MONOMER or MetaCyc_GHS0_1037_MONOMER

505. MNXR20037_i, EC 5.3.3.14
   a cis-Δ3-decenoyl-[acp] <=> a trans-Δ2-decenoyl-[acp]  (intracellular)

506. MNXR24028_i, EC 1.20.4.1
   H2O + arsenite(1-) + an oxidized glutaredoxin <=> a reduced glutaredoxin + arsenate(2-)  (intracellular)
   Genes: MetaCyc_GHS0_1487_MONOMER

507. MNXR37677_i, EC 2.4.2.1
   purine ribonucleoside + arsenate(2-) <=> ribose-1-arsenate + purine nucleobase  (intracellular)
   Genes: MetaCyc_GHS0_1045_MONOMER

508. RXN-14029
   a purine 2'-deoxyribonucleoside: + phosphate <=> purine nucleobase + 2-deoxy-alpha-D-ribose 1-phosphate(2-)  (intracellular)
   Genes: MetaCyc_GHS0_1045_MONOMER

509. MNXR37237_i, EC 2.4.2.1
   purine ribonucleoside + phosphate <=> alpha-D-ribose 1-phosphate(2-) + purine nucleobase  (intracellular)
   Genes: MetaCyc_GHS0_1045_MONOMER

510. MNXR5372_i, EC 2.7.1.17
   H(+) + D-xylulose 5-phosphate(2-) + ADP <=> ATP + D-xylulose  (intracellular)
   Genes: MetaCyc_GHS0_256_MONOMER

511. MNXR32942_i, EC 5.3.1.5
   aldehydo-D-xylose <=> D-xylulose  (intracellular)
   Genes: MetaCyc_GHS0_2470_MONOMER

512. MNXR61838_i, EC 5.99.1.3
   ATP + double-stranded DNA <=> a negatively supercoiled DNA + ADP + phosphate  (intracellular)
   Genes: MetaCyc_GHS0_4_MONOMER or MetaCyc_GHS0_5_MONOMER

513. MNXR20040_i, EC 5.99.1.2
   a negatively supercoiled DNA <=> a relaxed DNA  (intracellular)
   Genes: MetaCyc_GHS0_11_MONOMER or MetaCyc_GHS0_976_MONOMER

514. MNXR24194_i, EC 5.99.1.-
   a DNA segment <=> a DNA segment in reverse orientation  (intracellular)
   Genes: MetaCyc_GHS0_1963_MONOMER

515. MNXR19561_i, EC 2.7.10.1, 2.7.10.2
   H(+) + ADP + a protein-L-tyrosine phosphate <=> ATP + a [protein]-L-tyrosine  (intracellular)
   Genes: MetaCyc_GHS0_3155_MONOMER

516. MNXR21667_i, EC 2.4.2.1
   5'-chloro-5'-deoxyadenosine + phosphate <=> 5-chloro-5-deoxyribose 1-phosphate + adenine  (intracellular)
   Genes: MetaCyc_GHS0_1045_MONOMER

517. MNXR21687_i, EC 2.4.2.1
   5'-deoxy-5'-fluoroadenosine + phosphate <=> 5-fluoro-5-deoxy-D-ribose-1-phosphate + adenine  (intracellular)
   Genes: MetaCyc_GHS0_1045_MONOMER

518. MNXR58824_i, EC 2.7.1.167
   H(+) + D-glycero-beta-D-manno-heptose 1,7-bisphosphate + ADP <=> D-glycero-D-manno-heptose 7-phosphate + ATP  (intracellular)
   Genes: MetaCyc_GHS0_34_MONOMER

519. D-glycero-beta-D-manno-heptose-7-phosphate aldose-ketose-isomerase, EC 5.3.1.28
   sedoheptulose 7-phosphate(2-) <=> D-glycero-D-manno-heptose 7-phosphate  (intracellular)
   Genes: MetaCyc_GHS0_1318_MONOMER

520. MNXR19655_i, EC 3.1.22.4
   DNA combined with exogenous DNA to form a recombinational junction <=> resolution of recombinational junction formation of two intact strands  (intracellular)
   Genes: MetaCyc_GHS0_316_MONOMER or MetaCyc_GHS0_1021_MONOMER or MetaCyc_GHS0_1023_MONOMER

521. MNXR21182_i
   4 H2O + 2 a peptidoglycan dimer (mycobacteria) <=> H(+) + a peptidoglycan with D,D cross-links (mycobacteria) + 4 D-alanine zwitterion + ω, mono-trans,octa-cis-decaprenyl diphosphate  (intracellular)
   Genes: MetaCyc_GHS0_2391_MONOMER

522. MNXR21372_i, EC 2.4.1.-
   H(+) + ω, mono-trans,octa-cis-decaprenyl diphosphate + a peptidoglycan dimer (mycobacteria) <=> 2 N-acetylglucosamine--N-acetylmuramyl-(pentapeptide) pyrophosphoryl-decaprenol  (intracellular)

523. MNXR21181_i
   4 H2O + 2 a peptidoglycan dimer (mycobacteria) <=> H(+) + a peptidoglycan with L,D cross-links (mycobacteria) + 4 D-alanine zwitterion + ω, mono-trans,octa-cis-decaprenyl diphosphate  (intracellular)

524. MNXR62278_i, EC 3.4.16.4
   H(+) + a peptidoglycan with D,D cross-link (S. aureus) + 4 D-alanine zwitterion + Undecaprenyl diphosphate <=> 2 a peptidoglycan dimer (S. aureus) + 3 H2O  (intracellular)
   Genes: MetaCyc_GHS0_618_MONOMER

525. MNXR62347_i, EC 2.4.1.129
   H(+) + a peptidoglycan dimer (S. aureus) + Undecaprenyl diphosphate <=> 2 undecaprenyldiphospho-N-acetyl-(N-acetylglucosaminyl)muramoyl-L-alanyl-D-isoglutaminyl-(glycyl)5-L-lysyl-D-alanyl-D-alanine  (intracellular)
   Genes: MetaCyc_GHS0_761_MONOMER or MetaCyc_GHS0_2250_MONOMER or MetaCyc_GHS0_2391_MONOMER

526. MNXR19851_i, EC 3.4.16.4
   D-alanine zwitterion + a N-acetylglucosamine--N-acetylmuramyl-(tetrapeptide) pyrophosphoryl-undecaprenol <=> a lipid II + H2O  (intracellular)
   Genes: MetaCyc_GHS0_618_MONOMER

527. MNXR62358_i, EC 3.4.16.4
   H(+) + a peptidoglycan with D,D cross-link (E. faecium) + 4 D-alanine zwitterion + Undecaprenyl diphosphate <=> 2 a peptidoglycan dimer (E. faeciums) + 3 H2O  (intracellular)
   Genes: MetaCyc_GHS0_618_MONOMER

528. MNXR62357_i, EC 2.4.1.129
   H(+) + a peptidoglycan dimer (E. faeciums) + Undecaprenyl diphosphate <=> 2 N-acetylmuramoyl-L-alanyl-D-isoglutaminyl-N-(β-D-asparaginyl)-L-lysyl-D-alanyl-D-alanine-diphosphoundecaprenyl-N-acetylglucosamine  (intracellular)
   Genes: MetaCyc_GHS0_761_MONOMER or MetaCyc_GHS0_2250_MONOMER or MetaCyc_GHS0_2391_MONOMER

529. MNXR62348_i, EC 3.4.16.4
   a peptidoglycan dimer (meso-diaminopimelate containing) + 2 H2O <=> a peptidoglycan with D,D cross-links (meso-diaminopimelate containing) + 2 D-alanine zwitterion + Undecaprenyl diphosphate  (intracellular)
   Genes: MetaCyc_GHS0_618_MONOMER

530. MNXR61525_i, EC 2.4.1.129
   undecaprenyldiphosphonato-N-acetyl-(N-acetylglucosaminyl)muramoyl-L-alanyl-gamma-D-glutamyl-L-lysyl-D-alanyl-D-alanine + peptidoglycan <=> peptidoglycan + Undecaprenyl diphosphate  (intracellular)
   Genes: MetaCyc_GHS0_761_MONOMER or MetaCyc_GHS0_2250_MONOMER or MetaCyc_GHS0_2391_MONOMER

531. MNXR62355_i, EC 2.4.1.129
   H(+) + a peptidoglycan dimer (tetrapeptide) + Undecaprenyl diphosphate <=> 2 N-acetylmuramoyl-L-alanyl-D-isoglutaminyl-N-(β-D-asparaginyl)-L-lysyl-D-alanine-diphosphoundecaprenyl-N-acetylglucosamine  (intracellular)
   Genes: MetaCyc_GHS0_761_MONOMER or MetaCyc_GHS0_2250_MONOMER or MetaCyc_GHS0_2391_MONOMER

532. MNXR63920_i, EC 2.4.1.129
   H(+) + a peptidoglycan dimer (meso-diaminopimelate containing) + Undecaprenyl diphosphate <=> 2 N-acetylmuramoyl-L-alanyl-D-glutamyl-meso-2,6-diaminopimelyl-D-alanyl-D-alanine-diphosphoundecaprenyl-N-acetylglucosamine  (intracellular)
   Genes: MetaCyc_GHS0_761_MONOMER or MetaCyc_GHS0_2250_MONOMER or MetaCyc_GHS0_2391_MONOMER

533. MNXR61929_i, EC 4.1.99.3
   cyclobutadipyrimidine <=> DNA-Adjacent-Pyrimidines  (intracellular)
   Genes: MetaCyc_GHS0_2930_MONOMER

534. MNXR10991_i, EC 3.5.2.2
   H(+) + N-carbamoylglycine <=> hydantoin + H2O  (intracellular)
   Genes: MetaCyc_GHS0_1036_MONOMER or MetaCyc_GHS0_3017_MONOMER

535. MNXR24228_i, EC 3.5.1.28
   GlcNAc-1,6-anhMurNAc-L-Ala-γ-D-Glu-DAP-D-Ala + H2O <=> N-acetyl-β-D-glucosamine(anhydrous)-N-acetylmuramate + L-alanyl-gamma-D-glutamyl-meso-diaminopimelate-D-alanine  (intracellular)
   Genes: MetaCyc_GHS0_925_MONOMER

536. MNXR63871_i
   ADP + single-stranded DNA + phosphate <=> a supercoiled duplex DNA + ATP  (intracellular)
   Genes: MetaCyc_GHS0_1207_MONOMER or MetaCyc_GHS0_2087_MONOMER or MetaCyc_GHS0_2549_MONOMER or MetaCyc_GHS0_2890_MONOMER

537. MNXR24324_i, EC 3.1.13.1
   AMP + RNase II substrate with no poly-A tail <=> RNase II poly-A substrate mRNA  (intracellular)
   Genes: MetaCyc_GHS0_182_MONOMER or MetaCyc_GHS0_330_MONOMER or MetaCyc_GHS0_799_MONOMER

538. MNXR20475_i, EC 2.7.1.95
   H(+) + a kanamycin-3-phosphate + ADP <=> kanamycins + ATP  (intracellular)
   Genes: MetaCyc_GHS0_2757_MONOMER

539. D-arabinose-5-phosphate aldose-ketose-isomerase, EC 5.3.1.13
   D-arabinose 5-phosphate <=> D-ribulose 5-phosphate(2-)  (intracellular)
   Genes: MetaCyc_GHS0_2647_MONOMER or MetaCyc_GHS0_2886_MONOMER

540. MNXR62102_i, EC 2.5.1.17
   ATP + cob(I)yrinate a,c-diamide <=> adenosylcob(III)yrinate a,c-diamide + triphosphate(4-)  (intracellular)
   Genes: MetaCyc_GHS0_1726_MONOMER

541. MNXR63859_i, EC 3.1.11.5
   double-stranded DNA <=> a 5'-phosphooligonucleotide  (intracellular)
   Genes: MetaCyc_GHS0_2149_MONOMER

542. MNXR48354_i, EC 5.4.99.12
   a tRNA pseudouridine38-40 <=> a tRNA uridine38-40  (intracellular)
   Genes: MetaCyc_GHS0_2133_MONOMER

543. MNXR49336_i, EC 5.2.1.8
   peptidylproline (ω = 180) <=> peptidylproline (ω = 0)  (intracellular)
   Genes: MetaCyc_GHS0_702_MONOMER or MetaCyc_GHS0_1334_MONOMER or MetaCyc_GHS0_1662_MONOMER or MetaCyc_GHS0_1987_MONOMER or MetaCyc_GHS0_2765_MONOMER

544. MNXR9565_i, EC 1.14.11.34
   H(+) + H2O + guanidine + (S)-1-pyrroline-5-carboxylate <=> H(+) + N(omega)-hydroxyarginine  (intracellular)

545. MNXR2316_i, EC 6.3.3.2
   (6R)-5,10-methenyltetrahydrofolate + ADP + phosphate <=> (6S)-5-formyltetrahydrofolate(2-) + ATP  (intracellular)
   Genes: MetaCyc_GHS0_2686_MONOMER

546. MNXR61951_i, EC 2.4.1.-
   H(+) + dTDP + alpha-D-FucNAc4-(1->4)-beta-D-ManNAcA-(1->4)-D-GlcNAc-undecaprenyl diphosphate <=> beta-D-ManNAcA-(1->4)-alpha-D-GlcNAc-1-diphospho-ditrans,octacis-undecaprenol + dTDP-4-acetamido-4,6-dideoxy-D-galactose  (intracellular)

547. MNXR20180_i, EC 1.3.8.1
   crotonoyl-CoA(4-) + a reduced electron-transfer flavoprotein <=> an oxidized electron-transfer flavoprotein + butanoyl-CoA  (intracellular)

548. aryl-sulfate sulfohydrolase, EC 3.1.6.1
   H(+) + phenol + sulfate <=> aryl sulfate + H2O  (intracellular)
   Genes: MetaCyc_GHS0_2620_MONOMER

549. MNXR23441_i
   6 H(+) + 5-hydroxy-6-methylpyridine-3,4-dicarboxylate <=> 5-formyl-3-hydroxy-2-methylpyidine-4-carboxylate + H2O  (intracellular)

550. MNXR23442_i
   H(+) + 4-pyridoxate <=> 5-formyl-3-hydroxy-2-methylpyidine-4-carboxylate  (intracellular)

551. MNXR24216_i, EC 3.2.2.20
   3-methyladenine + a DNA containing a purinic site <=> a DNA with alkylated adenine + H2O  (intracellular)
   Genes: MetaCyc_GHS0_2697_MONOMER

552. ATP:protein phosphotransferase, EC 2.7.1.13, 2.7.11.1, 2.7.11.10, 2.7.11.11, 2.7.11.12, 2.7.11.13, 2.7.11.17, 2.7.11.21, 2.7.11.22, 2.7.11.24, 2.7.11.25, 2.7.11.30, 2.7.11.8, 2.7.11.9, 2.7.12.1, 2.7.12.2
   ATP + protein polypeptide chain <=> a phosphoprotein + ADP  (intracellular)
   Genes: MetaCyc_GHS0_2528_MONOMER

553. MNXR20822_i, EC 2.3.1.-
   a (R)-3-hydroxycerotoyl-[acp] <=> a trans-hexacos-2-enoyl-[acp] + H2O  (intracellular)

554. MNXR62919_i, EC 3.1.3.27
   H2O + phosphatidylglycerophosphate (1-octadecenoyl(9Z), 2-palmitoyl) <=> phosphate + 1-18:1-2-16:0-phosphatidylglycerol  (intracellular)
   Genes: MetaCyc_GHS0_2479_MONOMER

555. MNXR63873_i, EC 2.7.7.-
   single-stranded DNA <=> a short RNA Segment  (intracellular)
   Genes: MetaCyc_GHS0_1413_MONOMER

556. MNXR24134_i
   selenophosphate + tRNA containing 5-methylaminomethyl-2-thiouridylate <=> tRNA containing 5-methylaminomethyl-2-selenouridine + unknown  (intracellular)
   Genes: MetaCyc_GHS0_2449_MONOMER

557. MNXR22021_i, EC 3.1.1.1
   H2O + salicyl-6-hydroxy-2-cyclohexene-on-oyl <=> H(+) + salicyl alcohol + 6-hydroxy-2-cyclohexen-one-carboxylate  (intracellular)
   Genes: MetaCyc_GHS0_1380_MONOMER

558. MNXR22022_i, EC 3.1.1.1
   H2O + benzyl-6-hydroxy-2-cyclohexene-on-oyl <=> H(+) + benzyl alcohol + 6-hydroxy-2-cyclohexen-one-carboxylate  (intracellular)
   Genes: MetaCyc_GHS0_1380_MONOMER

559. MNXR24206_i, EC 2.7.7.-
   an insertion sequence element IS30 <=> an insertion sequence IS30 with integrated transposon  (intracellular)
   Genes: MetaCyc_GHS0_2434_MONOMER

560. MNXR22237_i, EC 3.1.1.1
   H2O + an all-trans-retinyl ester <=> oleate + all-trans-retinol  (intracellular)
   Genes: MetaCyc_GHS0_1380_MONOMER

561. MNXR61518_i, EC 2.4.1.109
   a dolichyl β-D-mannosyl phosphate + protein polypeptide chain <=> a dolichyl phosphate + an O-D-mannosyl-protein  (intracellular)
   Genes: MetaCyc_GHS0_2389_MONOMER

562. MNXR20792_i
   (S)-4,5-dihydroxypentane-2,3-dione <=> (2S,4S)-2-methyl-2,4-dihydroxydihydrofuran-3-one  (intracellular)

563. MNXR20794_i
   H2O + (2S,4S)-2-methyl-2,4-dihydroxydihydrofuran-3-one <=> (2S,4S)-2-methyl-2,3,3,4-tetrahydroxytetrahydrofuran  (intracellular)

564. MNXR19648_i, EC 3.1.21.2
   an AP(apurinic or apyrimidinic) site created by glycosylic bond cleavage <=> AP site removed from DNA  (intracellular)
   Genes: MetaCyc_GHS0_1891_MONOMER

565. MNXR62124_i
   (S)-4,5-dihydroxypentane-2,3-dione <=> (2R,4S)-2-methyl-2,4-dihydroxydihydrofuran-3-one  (intracellular)

566. MNXR62125_i
   H2O + (2R,4S)-2-methyl-2,4-dihydroxydihydrofuran-3-one <=> (2R,4S)-2-methyltetrahydrofuran-2,3,3,4-tetrol  (intracellular)

567. MNXR24139_i, EC 3.2.2.23
   an AP(apurinic or apyrimidinic) site created by glycosylic bond cleavage <=> a damaged DNA (purine or pyrimidine)  (intracellular)
   Genes: MetaCyc_GHS0_135_MONOMER

568. MNXR24138_i, EC 4.2.99.18
   a DNA containing a apyrimidinic site <=> a damaged DNA pyrimidine  (intracellular)
   Genes: MetaCyc_GHS0_131_MONOMER

569. MNXR20028_i, EC 4.2.99.18
   a 3'-terminal unsaturated sugar + a 5'-phosphopolynucleotide <=> a DNA containing abasic site  (intracellular)
   Genes: MetaCyc_GHS0_2059_MONOMER or MetaCyc_GHS0_131_MONOMER

570. MNXR22398_i
   2,3-diketogulonate <=> 2-carboxy-L-xylonolactone  (intracellular)

571. MNXR22399_i
   H2O + 2-carboxy-L-xylonolactone <=> H(+) + 2-carboxy-L-threo-pentonate  (intracellular)

572. MNXR22400_i
   cyclic- 3,4-O-oxalyl-L-threonate <=> cyclic-2,3-O-oxalyl-L-threonate  (intracellular)

573. MNXR62606_i, EC 3.1.1.29
   H2O + Asn-tRNA(Asn) <=> 2 H(+) + L-asparagine zwitterion + tRNA(Asn)  (intracellular)
   Genes: MetaCyc_GHS0_1609_MONOMER

574. MNXR61873_i, EC 3.1.1.29
   H2O + N-substituted aminoacyl-tRNA <=> an N-substituted amino acid + polynucleotide  (intracellular)
   Genes: MetaCyc_GHS0_1609_MONOMER

575. L-Leucyl-tRNA:protein leucyltransferase, EC 2.3.2.6
   Leu-tRNA(Leu) + protein polypeptide chain <=> L-leucyl-protein + polynucleotide  (intracellular)
   Genes: MetaCyc_GHS0_1579_MONOMER

576. MNXR24544_i, EC 2.3.1.-
   a (R)-3-hydroxylignoceroyl-[acp] <=> a trans-tetracos-2-enoyl-[acp] + H2O  (intracellular)

577. MNXR19964_i, EC 3.5.1.98
   N(6)-acetyl-L-lysine zwitterion + a deacetylated histone <=> an acetylated histone  (intracellular)
   Genes: MetaCyc_GHS0_1133_MONOMER

578. MNXR24494_i, EC 2.3.1.-
   a (R)-3-hydroxyarachidoyl-[acp] <=> a trans-eicos-2-enoyl-[acp] + H2O  (intracellular)

579. BIOMASS_REACTION
   glycine + L-tyrosine zwitterion + L-aspartate(1-) + L-lysinium(1+) + L-threonine zwitterion + L-isoleucine zwitterion + L-leucine zwitterion + L-valine zwitterion + L-argininium(1+) + L-asparagine zwitterion + glutamate(1-) + L-glutamine zwitterion + L-proline + L-histidine zwitterion + L-alanine zwitterion + L-serine + L-cysteine zwitterion + L-methionine zwitterion + L-phenylalanine + L-tryptophan zwitterion + AMP + GMP(3-) + CMP + UMP(2-) + dAMP + dGMP(2-) + dCMP(2-) + dTMP + glycogen + ATP => ADP + phosphate + biomass  (biomass)

580. MNXR62052_i, EC 2.4.2.6
   a 2-deoxy-D-ribosyl-base + nucleobase <=> a 2-deoxy-D-ribosyl-base + nucleobase  (intracellular)
   Genes: MetaCyc_GHS0_910_MONOMER or MetaCyc_GHS0_2641_MONOMER